Path2Models BMID000000141153: Carbon fixation in photosynthetic organisms
Organism: Chlorobium limicola (strain DSM 245 / NBRC 103803)
22 reactions and 38 genes.
The model assigns no subsystems; reactions are grouped by the KEGG pathway of their KEGG reaction, so a group may be only a fragment of its pathway. Arrows are two-way because the pipeline did not curate directions.

reaction | equation | compartment | EC | gene rule | PMID
D-fructose-1,6-bisphosphate D-glyceraldehyde-3-phosphate-lyase (glycerone-phosphate-forming) | D-fructofuranose 1,6-bisphosphate(4-) <=> D-glyceraldehyde 3-phosphate + glycerone phosphate | intracellular | 4.1.2.13 | Clim_1253 or Clim_1927 or MetaCyc_GHUH_2019_MONOMER or MetaCyc_GHUH_1284_MONOMER or MetaCyc_GHUH_1974_MONOMER | -
D-glyceraldehyde-3-phosphate:NAD+ oxidoreductase (phosphorylating) | H(+) + NADH(2-) + 3-phosphonato-D-glyceroyl phosphate(4-) <=> D-glyceraldehyde 3-phosphate + NAD(+) + phosphate | intracellular | 1.2.1.12, 1.2.1.13, 1.2.1.59 | Clim_1689 or MetaCyc_GHUH_1734_MONOMER | -
D-glyceraldehyde-3-phosphate aldose-ketose-isomerase | glycerone phosphate <=> D-glyceraldehyde 3-phosphate | intracellular | 5.3.1.1 | Clim_1670 or MetaCyc_GHUH_1715_MONOMER | -
Sedoheptulose-7-phosphate:D-glyceraldehyde-3-phosphate glycolaldehyde transferase | sedoheptulose 7-phosphate(2-) + D-glyceraldehyde 3-phosphate <=> D-xylulose 5-phosphate(2-) + D-ribose 5-phosphate | intracellular | 2.2.1.1 | Clim_0874 or Clim_1184 or MetaCyc_GHUH_904_MONOMER or MetaCyc_GHUH_1214_MONOMER | -
D-ribose-5-phosphate aldose-ketose-isomerase | D-ribulose 5-phosphate(2-) <=> D-ribose 5-phosphate | intracellular | 5.3.1.20, 5.3.1.6 | Clim_1258 or MetaCyc_GHUH_1289_MONOMER | -
D-Ribulose-5-phosphate 3-epimerase | D-xylulose 5-phosphate(2-) <=> D-ribulose 5-phosphate(2-) | intracellular | 5.1.3.1 | Clim_0469 or MetaCyc_GHUH_491_MONOMER | -
D-Fructose 6-phosphate:D-glyceraldehyde-3-phosphate glycolaldehyde transferase | D-xylulose 5-phosphate(2-) + D-erythrose 4-phosphate(2-) <=> D-glyceraldehyde 3-phosphate + beta-D-fructofuranose 6-phosphate(2-) | intracellular | 2.2.1.1 | Clim_0874 or Clim_1184 or MetaCyc_GHUH_904_MONOMER or MetaCyc_GHUH_1214_MONOMER | -
D-Xylulose 5-phosphate D-glyceraldehyde-3-phosphate-lyase (adding phosphate; acetyl-phosphate-forming) | H2O + acetyl phosphate(2-) + D-glyceraldehyde 3-phosphate <=> D-xylulose 5-phosphate(2-) + phosphate | intracellular | 4.1.2.22, 4.1.2.9 | Clim_1324 or MetaCyc_GHUH_1355_MONOMER | -
D-glyceraldehyde-3-phosphate:NADP+ oxidoreductase (phosphorylating) | H(+) + 3-phosphonato-D-glyceroyl phosphate(4-) + NADPH <=> NADP(+) + D-glyceraldehyde 3-phosphate + phosphate | intracellular | 1.2.1.13, 1.2.1.59 | Clim_1689 | -
(S)-malate:NADP+ oxidoreductase | H(+) + oxaloacetate + NADPH <=> NADP(+) + (S)-malate | intracellular | 1.1.1.299, 1.1.1.82 | Clim_1713 or MetaCyc_GHUH_1758_MONOMER | -
(S)-malate:NAD+ oxidoreductase | H(+) + NADH(2-) + oxaloacetate <=> NAD(+) + (S)-malate | intracellular | 1.1.1.299, 1.1.1.37, 1.1.1.38 | Clim_1713 or MetaCyc_GHUH_1524_MONOMER | -
(S)-malate:NAD+ oxidoreductase (decarboxylating) | NAD(+) + (S)-malate <=> NADH(2-) + CO(2) + pyruvate | intracellular | 1.1.1.38, 1.1.1.39, 1.1.1.40, 4.1.1.3 | Clim_1316 or MetaCyc_GHUH_1758_MONOMER or MetaCyc_GHUH_1347_MONOMER | -
phosphate:oxaloacetate carboxy-lyase (adding phosphate;phosphoenolpyruvate-forming) | H(+) + oxaloacetate + phosphate <=> CO(2) + H2O + phosphoenolpyruvate | intracellular | 4.1.1.31 | Clim_0606 or Clim_0031 | -
3-phospho-D-glycerate carboxy-lyase (dimerizing; D-ribulose-1,5-bisphosphate-forming) | 2 H(+) + 2 3-phospho-D-glycerate <=> D-ribulose 1,5-bisphosphate(4-) + CO(2) + H2O | intracellular | 4.1.1.39 | Clim_1970 | -
ATP:oxaloacetate carboxy-lyase (transphosphorylating;phosphoenolpyruvate-forming) | CO(2) + ADP + phosphoenolpyruvate <=> ATP + oxaloacetate | intracellular | 4.1.1.49 | Clim_0031 or Clim_0606 | -
L-Aspartate:2-oxoglutarate aminotransferase | oxaloacetate + L-glutamate <=> 2-oxoglutarate + L-aspartate(1-) | intracellular | 2.6.1.1 | Clim_1187 or MetaCyc_GHUH_1234_MONOMER | -
L-Alanine:2-oxoglutarate aminotransferase | pyruvate + L-glutamate <=> 2-oxoglutarate + L-alanine zwitterion | intracellular | 2.6.1.2 | Clim_0767 or Clim_1654 or Clim_1187 | -
(S)-Malate:NADP+ oxidoreductase(oxaloacetate-decarboxylating) | CO(2) + pyruvate + NADPH <=> NADP(+) + (S)-malate | intracellular | 1.1.1.38, 1.1.1.39, 1.1.1.40, 4.1.1.3 | MetaCyc_GHUH_1758_MONOMER | -
ATP:pyruvate,phosphate phosphotransferase | pyruvate + ATP + phosphate <=> H(+) + diphosphate(3-) + AMP + phosphoenolpyruvate | intracellular | 2.7.9.1 | Clim_0457 or MetaCyc_GHUH_479_MONOMER | -
D-Fructose-1,6-bisphosphate 1-phosphohydrolase | H2O + D-fructofuranose 1,6-bisphosphate(4-) <=> beta-D-fructofuranose 6-phosphate(2-) + phosphate | intracellular | 3.1.3.11 | Clim_0557 or Clim_0452 or MetaCyc_GHUH_585_MONOMER | -
Sedoheptulose 1,7-bisphosphate D-glyceraldehyde-3-phosphate-lyase | D-erythrose 4-phosphate(2-) + glycerone phosphate <=> sedoheptulose 1,7-bisphosphate(4-) | intracellular | 4.1.2.-, 4.1.2.13 | Clim_1253 or Clim_1927 | -
ATP:3-phospho-D-glycerate 1-phosphotransferase | 3-phosphonato-D-glyceroyl phosphate(4-) + ADP <=> 3-phospho-D-glycerate + ATP | intracellular | 2.7.2.3 | Clim_2515 or MetaCyc_GHUH_2567_MONOMER | -